Unassigned in an organism or community that the file does not name
Subsystem of 143 (SBRG/bigg_models), a genome-scale metabolic model of an organism or community that the file does not name. It holds 28 reactions and 33 genes.

1. Aconitate isomerase (spontaneous) (ACONIs), EC 5.3.3.7
   trans-Aconitate <=> cis-Aconitate  (cytosol)
   Genes: none (spontaneous)

2. Trans-aconitate methyltransferase (ACONMT), EC 2.1.1.144
   S-Adenosyl-L-methionine + trans-Aconitate => E-3-carboxy-2-pentenedioate 6-methyl ester + S-Adenosyl-L-homocysteine  (cytosol)
   Genes: ECP_1503

3. Apolipoprotein N-acyltransferase (phosphatidylethanolamine, periplasm) (ALPATE160pp)
   applipoprotein + phosphatidylethanolamine (dihexadecanoyl, n-C16:0) => lipoprotein + 2-Acyl-sn-glycero-3-phosphoethanolamine (n-C16:0)  (periplasm)
   Genes: ECP_0680 and ECP_1624

4. Apolipoprotein N-acyltransferase (phosphatidylglycerol, periplasm) (ALPATG160pp)
   applipoprotein + Phosphatidylglycerol (dihexadecanoyl, n-C16:0) => lipoprotein + 2-Acyl-sn-glycero-3-phosphoglycerol (n-C16:0)  (periplasm)
   Genes: ECP_0680 and ECP_1624

5. ATP maintenance requirement (ATPM), EC 3.6.1.15, 3.6.1.3, 3.6.1.5
   H2O + ATP => Phosphate + ADP + H+  (cytosol)

6. Catalase (CAT), EC 1.11.1.21, 1.11.1.6
   2 Hydrogen peroxide => O2 + 2 H2O  (cytosol)
   Genes: ECP_1678 or ECP_4156 Closed in the default model.

7. Carbamate kinase (CBMKr), EC 2.7.2.2
   Ammonium + CO2 + ATP <=> 2 H+ + Carbamoyl phosphate + ADP  (cytosol)
   Genes: ECP_0581 or ECP_0399 or ECP_2868

8. Choline dehydrogenase (CHOLD), EC 1.1.1, 1.1.1.1
   NAD+ + Choline => Betaine aldehyde + NADH + H+  (cytosol)
   Genes: ECP_0386

9. Betaine-aldehyde dehydrogenase (BETALDHx), EC 1.2.1.8
   H2O + Betaine aldehyde + NAD+ => NADH + Glycine betaine + 2 H+  (cytosol)
   Genes: ECP_0387

10. Betaine-aldehyde dehydrogenase (BETALDHy), EC 1.2.1.8
   H2O + NADP+ + Betaine aldehyde => Glycine betaine + NADPH + 2 H+  (cytosol)
   Genes: ECP_0387

11. Cyanide sulfurtransferase (CYANST), EC 2.8.1.1
   Hydrogen cyanide + Thiosulfate => H+ + Sulfite + Thiocyanate  (cytosol)
   Genes: ECP_3510

12. DsbA protein reoxidation reaction (aerobic) (DSBAO1)
   periplasmic protein disulfide isomerase I (reduced) [periplasm] + Ubiquinone-8 [cytosol] => Ubiquinol-8 [cytosol] + periplasmic protein disulfide isomerase I (oxidized) [periplasm]
   Genes: ECP_4070 and ECP_1228

13. DsbA protein reoxidation reaction (anaerobic) (DSBAO2)
   periplasmic protein disulfide isomerase I (reduced) [periplasm] + Menaquinone 8 [cytosol] => Menaquinol 8 [cytosol] + periplasmic protein disulfide isomerase I (oxidized) [periplasm]
   Genes: ECP_4070 and ECP_1228

14. DsbC:glutathione thiotransferase (DSBCGT)
   2 Reduced glutathione + protein disulfide isomerase II (oxidized) => protein disulfide isomerase II (reduced) + Oxidized glutathione  (periplasm)
   Genes: ECP_2886

15. DsbD reductase (DSBDR)
   fused thiol:disulfide interchange protein (oxidized) + Reduced thioredoxin => fused thiol:disulfide interchange protein (reduced) + Oxidized thioredoxin  (cytosol)
   Genes: (ECP_4380 and ECP_2584) or (ECP_4380 and ECP_3973)

16. DsbG:glutathione thiotransferase (DSBGGT)
   periplasmic disulfide isomerase/thiol-disulphide oxidase (oxidized) + 2 Reduced glutathione => Oxidized glutathione + periplasmic disulfide isomerase/thiol-disulphide oxidase (reduced)  (periplasm)
   Genes: ECP_0637

17. Flavodoxin reductase (NADPH) (FLDR2)
   2 flavodoxin semi oxidized + NADPH => NADP+ + 2 Flavodoxin reduced + H+  (cytosol)
   Genes: (ECP_0705 and ECP_4133) or (ECP_2888 and ECP_4133)

18. Glutaredoxin reductase (GRXR), EC 1.8.4.2
   2 Reduced glutathione + glutaredoxin (oxidized) => glutaredoxin (reduced) + Oxidized glutathione  (cytosol)
   Genes: ECP_1056 or ECP_3711 or ECP_1599 or ECP_0863

19. Glutathione peridoxase (GTHPi), EC 1.11.1.9
   2 Reduced glutathione + Hydrogen peroxide => 2 H2O + Oxidized glutathione  (cytosol)
   Genes: ECP_1658

20. HCO3 equilibration reaction (HCO3E), EC 4.2.1.1
   H2O + CO2 <=> H+ + Bicarbonate  (cytosol)
   Genes: ECP_0134

21. Oxamate transcarbamoylase (OXAMTC), EC 2.1.3.5
   Phosphate + Oxalureate => Carbamoyl phosphate + Oxamate  (cytosol)

22. Phosphonate hydrogenase (periplasm) (PPTHpp)
   H2O + Phosphonate => Phosphate + H2  (periplasm)
   Genes: ECP_0442

23. Selenophosphate synthase (SELNPS), EC 2.7.9.3
   ATP + H2O + Selenide => AMP + Phosphate + Selenophosphate  (cytosol)
   Genes: ECP_1712

24. Superoxide dismutase (SPODM), EC 1.15.1.1
   2 Superoxide anion + 2 H+ => O2 + Hydrogen peroxide  (cytosol)
   Genes: ECP_4118 or ECP_1601 Closed in the default model.

25. Superoxide dismutase (SPODMpp), EC 1.15.1.1
   2 Superoxide anion + 2 H+ => O2 + Hydrogen peroxide  (periplasm)
   Genes: ECP_1592 Closed in the default model.

26. Hydrogen peroxide reductase (thioredoxin) (THIORDXi), EC 1.11.1.15, 1.11.1.16
   Reduced thioredoxin + Hydrogen peroxide => Oxidized thioredoxin + 2 H2O  (cytosol)
   Genes: (ECP_2494 and ECP_3973) or (ECP_2494 and ECP_2584) or ECP_1658

27. Uricase (URIC), EC 1.7.3.3
   2 H2O + O2 + Urate => Allantoin + Hydrogen peroxide + CO2  (cytosol)

28. Flavodoxin reductase (NADPH) (FLDR), EC 1.19.1.1, 1.19.1.
   flavodoxin-oxidized + NADPH + H+ => NADP+ + flavodoxin-reduced  (cytosol)
   Genes: (ECP_0705 and ECP_4133) or (ECP_2888 and ECP_4133)

Genes: ECP_1503, ECP_0680, ECP_1624, ECP_0387, ECP_1678, ECP_4156, ECP_0581, ECP_0399, ECP_2868, ECP_0386, ECP_3510, ECP_4070, ECP_1228, ECP_2886, ECP_4380, ECP_2584, ECP_3973, ECP_0637, ECP_0705, ECP_4133, ECP_2888, ECP_1056, ECP_3711, ECP_1599, ECP_0863, ECP_1658, ECP_0134, ECP_0442, ECP_1712, ECP_4118, ECP_1601, ECP_1592, ECP_2494